Peptide metabolism in Bacillus pumilus ATCC 7061
Subsystem of AGORA2 Bacillus pumilus ATCC 7061, a genome-scale metabolic model of Bacillus pumilus ATCC 7061, version 2.01. It holds 18 reactions and 5 genes.

- L-alanyl-L-aspartate + H2O ⇌ L-alanine + L-aspartate in the cytosol. Hydrolysis of L-alanyl-L-aspartate (EC 3.4.11.23), encoded by (g.2139.peg.143 or g.2139.peg.2111) or (g.2139.peg.3460 or g.2139.peg.526) or g.2139.peg.1859.
- L-alanyl-L-glutamine + H2O ⇌ L-alanine + L-glutamine in the cytosol. Hydrolysis of L-alanyl-L-glutamine (EC 3.4.11.23), encoded by (g.2139.peg.143 or g.2139.peg.2111) or (g.2139.peg.526 or g.2139.peg.3460) or g.2139.peg.1859.
- L-alanyl-L-glutamate + H2O ⇌ L-alanine + L-glutamate in the cytosol. Hydrolysis of L-alanyl-L-glutamate (EC 3.4.11.23), encoded by (g.2139.peg.2111 or g.2139.peg.143) or (g.2139.peg.526 or g.2139.peg.3460) or g.2139.peg.1859.
- L-alanylglycine + H2O ⇌ L-alanine + Glycine in the cytosol. Hydrolysis of L-alanylglycine (EC 3.4.11.23), encoded by (g.2139.peg.2111 or g.2139.peg.143) or (g.2139.peg.3460 or g.2139.peg.526) or g.2139.peg.1859.
- L-alanyl-L-histidine + H2O ⇌ L-alanine + L-histidine in the cytosol. Hydrolysis of L-alanyl-L-histidine (EC 3.4.11.23), encoded by (g.2139.peg.143 or g.2139.peg.2111) or (g.2139.peg.526 or g.2139.peg.3460) or g.2139.peg.1859.
- L-alanyl-L-leucine + H2O ⇌ L-alanine + L-leucine in the cytosol. Hydrolysis of L-alanyl-L-leucine (EC 3.4.11.23), encoded by (g.2139.peg.143 or g.2139.peg.2111) or (g.2139.peg.526 or g.2139.peg.3460) or g.2139.peg.1859.
- L-alanyl-L-threonine + H2O ⇌ L-alanine + L-threonine in the cytosol. Hydrolysis of L-alanyl-L-threonine (EC 3.4.11.23), encoded by (g.2139.peg.2111 or g.2139.peg.143) or (g.2139.peg.526 or g.2139.peg.3460) or g.2139.peg.1859.
- H2O + L-methionyl-L-alanine ⇌ L-alanine + L-methionine in the cytosol. Hydrolysis of L-methionyl-L-alanine (EC 3.4.11.23), encoded by (g.2139.peg.143 or g.2139.peg.2111) or (g.2139.peg.3460 or g.2139.peg.526) or g.2139.peg.1859.
- Glycyl-L-methionine + H2O ⇌ Glycine + L-methionine in the cytosol. Hydrolysis of Glycyl-L-methionine (EC 3.4.11.23), encoded by (g.2139.peg.2111 or g.2139.peg.143) or (g.2139.peg.526 or g.2139.peg.3460) or g.2139.peg.1859.
- Glycyl-L-asparagine + H2O ⇌ L-asparagine + Glycine in the cytosol. Hydrolysis of Glycyl-L-asparagine (EC 3.4.11.23), encoded by (g.2139.peg.2111 or g.2139.peg.143) or (g.2139.peg.526 or g.2139.peg.3460) or g.2139.peg.1859.
- Glycyl-L-aspartate + H2O ⇌ L-aspartate + Glycine in the cytosol. Hydrolysis of Glycyl-L-aspartate (EC 3.4.11.23), encoded by (g.2139.peg.2111 or g.2139.peg.143) or (g.2139.peg.526 or g.2139.peg.3460) or g.2139.peg.1859.
- Glycyl-L-glutamine + H2O ⇌ L-glutamine + Glycine in the cytosol. Hydrolysis of Glycyl-L-glutamine (EC 3.4.11.23), encoded by (g.2139.peg.2111 or g.2139.peg.143) or (g.2139.peg.3460 or g.2139.peg.526) or g.2139.peg.1859.
- Glycyl-L-glutamate + H2O ⇌ L-glutamate + Glycine in the cytosol. Hydrolysis of Glycyl-L-glutamate (EC 3.4.11.23), encoded by (g.2139.peg.143 or g.2139.peg.2111) or (g.2139.peg.526 or g.2139.peg.3460) or g.2139.peg.1859.
- Glycylleucine + H2O ⇌ Glycine + L-leucine in the cytosol. Hydrolysis of Glycylleucine (EC 3.4.11.2), encoded by (g.2139.peg.2111 or g.2139.peg.143) or (g.2139.peg.3460 or g.2139.peg.526) or g.2139.peg.1859.
- Glycylphenylalanine + H2O ⇌ Glycine + L-phenylalanine in the cytosol. Hydrolysis of Glycylphenylalanine (EC 3.4.11.2), encoded by (g.2139.peg.143 or g.2139.peg.2111) or (g.2139.peg.526 or g.2139.peg.3460) or g.2139.peg.1859.
- Glycylproline + H2O ⇌ Glycine + L-proline in the cytosol. Hydrolysis of Prolylglycine (EC 3.4.13.18), encoded by (g.2139.peg.2111 or g.2139.peg.143) or (g.2139.peg.526 or g.2139.peg.3460) or g.2139.peg.1859.
- Glycyl-L-tyrosine + H2O ⇌ Glycine + L-tyrosine in the cytosol. Hydrolysis of Glycyl-L-tyrosine (EC 3.4.11.23), encoded by (g.2139.peg.143 or g.2139.peg.2111) or (g.2139.peg.3460 or g.2139.peg.526) or g.2139.peg.1859.
- Gly-Cys + H2O → L-cysteine + Glycine in the cytosol. Gly-Cys aminopeptidase, encoded by (g.2139.peg.143 or g.2139.peg.2111) or (g.2139.peg.526 or g.2139.peg.3460) or g.2139.peg.1859.